MetaCyc:flavin biosynthesis I (bacteria and plants) in Arabidopsis thaliana
Subsystem of Model Exported from COBRA Toolbox (emilpaulitz/PCM), a genome-scale metabolic model of Arabidopsis thaliana. It holds 5 reactions and 14 genes.

1. GTP 7,8-8,9-dihydrolase (diphosphate-forming) (R00425), EC 3.5.4.25
   4 H2O, water + Guanosine triphosphate ⇌ 2 Orthophosphate + Formate + H+, proton + 2,5-Diamino-6-(5-phospho-D-ribosylamino)pyrimidin-4(3H)-one  (chloroplast)
   Genes: CFC21_002942 or CFC21_012572 or CFC21_083505 or CFC21_088180 or CFC21_092650 or CFC21_099241 or CFC21_104283 or lcl_CM022226.1_prot_KAF7079246.1_2625 or lcl_CM022226.1_prot_KAF7079247.1_2624 or lcl_CM022227.1_prot_KAF7084598.1_2939 or lcl_CM022228.1_prot_KAF7089766.1_2384

2. 5-amino-6-(5-phospho-D-ribitylamino)uracil phosphohydrolase (R07280), EC 3.1.3.104
   H2O, water + 5-Amino-6-(5'-phospho-D-ribitylamino)uracil ⇌ Orthophosphate + 2 H+, proton + 5-Amino-6-(1-D-ribitylamino)uracil  (chloroplast)
   Genes: CFC21_053853 or CFC21_056025 or CFC21_060033

3. diaminohydroxyphosphoribosylaminopyrimidine deaminase; 3.5.4.26 (R03459)
   H2O, water + H+, proton + 2,5-Diamino-6-(5-phospho-D-ribosylamino)pyrimidin-4(3H)-one → Ammonia + 5-Amino-6-(5'-phosphoribosylamino)uracil  (chloroplast)

4. aminodioxyphosphoribosylaminopyrimidine reductase; 1.1.1.193 (R03458)
   NADPH + H+, proton + 5-Amino-6-(5'-phosphoribosylamino)uracil → NADP+ + 5-Amino-6-(5'-phospho-D-ribitylamino)uracil  (chloroplast)

5. riboflavin synthase; 2.5.1.9 (R00066)
   2 6,7-Dimethyl-8-(D-ribityl)lumazine → 5-Amino-6-(1-D-ribitylamino)uracil + Riboflavin  (chloroplast)

Genes: CFC21_002942, CFC21_012572, CFC21_083505, CFC21_088180, CFC21_092650, CFC21_099241, CFC21_104283, lcl_CM022226.1_prot_KAF7079246.1_2625, lcl_CM022226.1_prot_KAF7079247.1_2624, lcl_CM022227.1_prot_KAF7084598.1_2939, lcl_CM022228.1_prot_KAF7089766.1_2384, CFC21_053853, CFC21_056025, CFC21_060033